One subsystem of Path2Models BMID000000141471, a genome-scale metabolic model of Streptococcus pseudopneumoniae (strain IS7493): 26 reactions and 27 genes.
The model assigns no subsystems; reactions are grouped by the KEGG pathway of their KEGG reaction, so a group may be only a fragment of its pathway. Arrows are two-way because the pipeline did not curate directions.

1. 2-(Nomega-L-arginino)succinate arginine-lyase (fumarate-forming), EC 4.3.2.1
   L-argininium(1+) + fumarate(2-) <-> (N(omega)-L-arginino)succinate(1-)  (intracellular)
   Genes: argH or MetaCyc_GHLA_220_MONOMER

2. L-Citrulline:L-aspartate ligase (AMP-forming), EC 6.3.4.5
   H(+) + diphosphate(3-) + AMP + (N(omega)-L-arginino)succinate(1-) <-> L-citrulline zwitterion + ATP + L-aspartate(1-)  (intracellular)
   Genes: SPPN_RS01060 or MetaCyc_GHLA_219_MONOMER

3. Carbamoyl-phosphate:L-ornithine carbamoyltransferase, EC 2.1.3.3
   H(+) + L-citrulline zwitterion + phosphate <-> L-ornithinium(1+) + carbamoyl phosphate(2-)  (intracellular)
   Genes: MetaCyc_GHLA_1262_MONOMER

4. Carbon-dioxide:ammonia ligase (ADP-forming,carbamate-phosphorylating), EC 6.3.4.16
   3 H(+) + carbamoyl phosphate(2-) + 2 ADP + phosphate <-> CO(2) + NH4(+) + H2O + 2 ATP  (intracellular)
   Genes: MetaCyc_GHLA_889_MONOMER

5. N-Carbamoylputrescine amidohydrolase, EC 3.5.1.53
   2 H(+) + N-carbamoylputrescinium(1+) + H2O <-> putrescine + CO(2) + NH4(+)  (intracellular)
   Genes: aguB

6. carboxyspermidine carboxy-lyase (spermidine-forming), EC 4.1.1.-, 4.1.1.96
   H(+) + carboxyspermidine <-> spermidine(3+) + CO(2)  (intracellular)
   Genes: nspC

7. carboxynorspermidine carboxy-lyase (norspermidine-forming), EC 4.1.1.-, 4.1.1.96
   H(+) + carboxynorspermidine <-> CO(2) + bis(3-azaniumylpropyl)azanium  (intracellular)
   Genes: nspC or MetaCyc_GHLA_1279_MONOMER

8. S-adenosyl-L-methionine carboxy-lyase [(5-deoxy-5-adenosyl)(3-aminopropyl)methylsulfonium-forming], EC 4.1.1.50
   H(+) + S-adenosyl-L-methionine <-> CO(2) + S-adenosylmethioninaminium  (intracellular)

9. S-adenosylmethioninamine:putrescine 3-aminopropyltransferase, EC 2.5.1.16
   H(+) + spermidine(3+) + 5'-S-methyl-5'-thioadenosine <-> putrescine + S-adenosylmethioninaminium  (intracellular)
   Genes: speE or MetaCyc_GHLA_1281_MONOMER

10. S-adenosylmethioninamine:spermidine 3-aminopropyltransferase, EC 2.5.1.16, 2.5.1.22
   H(+) + 5'-S-methyl-5'-thioadenosine + spermine(4+) <-> spermidine(3+) + S-adenosylmethioninaminium  (intracellular)
   Genes: speE

11. acetyl-CoA:putrescine N-acetyltransferase, EC 2.3.1.57
   H(+) + N-acetylputrescinium + CoA <-> putrescine + acetyl-CoA(4-)  (intracellular)
   Genes: SPPN_RS00745

12. N-Acetylputrescine acetylhydrolase, EC 3.5.1.62
   putrescine + acetate <-> N-acetylputrescinium + H2O  (intracellular)
   Genes: SPPN_RS00745

13. L-Glutamate:NADP+ oxidoreductase (deaminating), EC 1.4.1.13, 1.4.1.2, 1.4.1.3, 1.4.1.4
   H2O + NADP(+) + L-glutamate <-> H(+) + NH4(+) + 2-oxoglutarate + NADPH  (intracellular)
   Genes: gdhA or MetaCyc_GHLA_1320_MONOMER

14. L-glutamate:NAD+ oxidoreductase (deaminating), EC 1.4.1.2, 1.4.1.3, 1.4.1.4
   H2O + NAD(+) + L-glutamate <-> H(+) + NADH(2-) + NH4(+) + 2-oxoglutarate  (intracellular)
   Genes: gdhA

15. L-Proline:NAD+ 5-oxidoreductase, EC 1.5.1.2, 1.5.99.8
   H(+) + H(+) + NADH(2-) + (S)-1-pyrroline-5-carboxylate <-> L-proline + NAD(+)  (intracellular)
   Genes: proC

16. trans-4-Hydroxy-L-proline:NAD+ 5-oxidoreductase, EC 1.5.1.12, 1.5.1.2
   H(+) + H(+) + NADH(2-) + 1-pyrroline-3-hydroxy-5-carboxylate <-> NAD(+) + trans-4-hydroxy-L-proline zwitterion  (intracellular)
   Genes: proC

17. trans-4-Hydroxy-L-proline:NADP+ 5-oxidoreductase, EC 1.5.1.12, 1.5.1.2
   H(+) + H(+) + NADPH + 1-pyrroline-3-hydroxy-5-carboxylate <-> NADP(+) + trans-4-hydroxy-L-proline zwitterion  (intracellular)
   Genes: proC

18. trans-4-Hydroxy-L-proline:(acceptor) oxidoreductase, EC 1.5.-.-, 1.5.1.12, 1.5.99.8
   H(+) + FADH2 + 1-pyrroline-3-hydroxy-5-carboxylate <-> trans-4-hydroxy-L-proline zwitterion + FAD  (intracellular)
   Genes: proC

19. L-Proline:NADP+ 5-oxidoreductase, EC 1.5.1.2
   2 H(+) + (S)-1-pyrroline-5-carboxylate + NADPH <-> L-proline + NADP(+)  (intracellular)
   Genes: proC or MetaCyc_GHLA_1309_MONOMER

20. L-glutamate-5-semialdehyde:NADP+ 5-oxidoreductase (phosphorylating), EC 1.2.1.41
   H(+) + L-gamma-glutamyl phosphate(2-) + NADPH <-> L-glutamic 5-semialdehyde zwitterion + NADP(+) + phosphate  (intracellular)
   Genes: SPPN_RS06510 or MetaCyc_GHLA_1310_MONOMER

21. R03314
   H(+) + H2O + (S)-1-pyrroline-5-carboxylate <-> L-glutamic 5-semialdehyde zwitterion  (intracellular)

22. L-proline:(acceptor) oxidoreductase, EC 1.5.99.8
   H(+) + AH2 + (S)-1-pyrroline-5-carboxylate <-> L-proline + an oxidized electron acceptor  (intracellular)
   Genes: proC

23. L-Glutamate:ammonia ligase (ADP-forming), EC 6.3.1.2
   H(+) + L-glutamine zwitterion + ADP + phosphate <-> NH4(+) + ATP + L-glutamate  (intracellular)
   Genes: glnA or MetaCyc_GHLA_581_MONOMER

24. ATP:L-glutamate 5-phosphotransferase, EC 2.7.2.11
   ATP + L-glutamate <-> L-gamma-glutamyl phosphate(2-) + ADP  (intracellular)
   Genes: proB or MetaCyc_GHLA_1311_MONOMER

25. L-Glutamine amidohydrolase, EC 1.4.1.13, 1.4.7.1, 3.5.1.2, 3.5.1.38, 4.3.3.6, 6.3.5.4, 6.3.5.5
   H2O + L-glutamine zwitterion <-> NH4(+) + L-glutamate  (intracellular)
   Genes: glnA or MetaCyc_GHLA_889_MONOMER or MetaCyc_GHLA_956_MONOMER or MetaCyc_GHLA_1260_MONOMER or MetaCyc_GHLA_1261_MONOMER

26. Agmatine iminohydrolase, EC 3.5.3.12
   H2O + agmatinium(2+) <-> N-carbamoylputrescinium(1+) + NH4(+)  (intracellular)
   Genes: aguA or MetaCyc_GHLA_1278_MONOMER

Genes: SPPN_RS01060, MetaCyc_GHLA_219_MONOMER, argH, MetaCyc_GHLA_220_MONOMER, gdhA, MetaCyc_GHLA_1320_MONOMER, glnA, MetaCyc_GHLA_581_MONOMER, speE, MetaCyc_GHLA_1281_MONOMER, proC, MetaCyc_GHLA_1309_MONOMER, aguA, MetaCyc_GHLA_1278_MONOMER, aguB, proB, MetaCyc_GHLA_1311_MONOMER, SPPN_RS06510, MetaCyc_GHLA_1310_MONOMER, SPPN_RS00745, nspC, MetaCyc_GHLA_1279_MONOMER, MetaCyc_GHLA_889_MONOMER, MetaCyc_GHLA_956_MONOMER, MetaCyc_GHLA_1260_MONOMER, MetaCyc_GHLA_1261_MONOMER, MetaCyc_GHLA_1262_MONOMER

Subsystem: Arginine and proline metabolism